bin10.fa_assembly.RAST.mdl (vicru93/Community-scale-metabolic-modelling-in-AD), a genome-scale metabolic model of an organism or community that the file does not name: subsystems with one or two reactions
The model file names no subsystems; reactions are grouped by the subsystem or pathway that their identifiers have in BiGG, VMH, KEGG or MetaCyc, so a group may be only a fragment of its pathway.

methylglyoxal degradation VI
1. (R)-Propane-1,2-diol:NAD+ oxidoreductase (rxn02209_c0), EC 1.1.1.77
   NAD + (R)-1,2-Propanediol <-> NADH + H+ + D-Lactaldehyde  (cytosol)
   Genes: bin10.fa_assembly.RAST.CDS.1947_mRNA and bin10.fa_assembly.RAST.CDS.1947

Biosynthesis of siderophore group nonribosomal peptides
1. Isochorismate pyruvate-hydrolase (rxn02177_c0), EC 3.3.2.1
   H2O + Isochorismate -> Pyruvate + 2,3-Dihydroxy-2,3-dihydrobenzoate  (cytosol)
   Genes: bin10.fa_assembly.RAST.CDS.543_mRNA and bin10.fa_assembly.RAST.CDS.543

Benzoate degradation
1. (S)-3-Hydroxybutanoyl-CoA:NADP+ oxidoreductase (rxn01452_c0), EC 1.1.1.157
   NADPH + H+ + Acetoacetyl-CoA -> NADP + (S)-3-Hydroxybutyryl-CoA  (cytosol)
   Genes: bin10.fa_assembly.RAST.CDS.2086_mRNA and bin10.fa_assembly.RAST.CDS.2086

Amino Acid Metabolism
1. aminopeptidase (rxn12637_c0), EC 3.4.13.18
   H2O + gly-asp-L <-> Glycine + L-Aspartate  (cytosol)
   Genes: (bin10.fa_assembly.RAST.CDS.756 and bin10.fa_assembly.RAST.CDS.756_mRNA) or (bin10.fa_assembly.RAST.CDS.816 and bin10.fa_assembly.RAST.CDS.816_mRNA)
2. methionyl aminopeptidase (rxn12634_c0)
   H2O + gly-glu-L <-> L-Glutamate + Glycine  (cytosol)
   Genes: (bin10.fa_assembly.RAST.CDS.756 and bin10.fa_assembly.RAST.CDS.756_mRNA) or (bin10.fa_assembly.RAST.CDS.816 and bin10.fa_assembly.RAST.CDS.816_mRNA)

Cysteine Metabolism
1. O3-acetyl-L-serine:thiosulfate 2-amino-2-carboxyethyltransferase (reducing, L-cysteine-forming) (rxn05733_c0), EC 2.5.1.49, 2.5.1.47
   H2S2O3 + O-Acetyl-L-serine + trdrd -> Acetate + H+ + Sulfite + L-Cysteine + trdox  (cytosol)
   Genes: bin10.fa_assembly.RAST.CDS.448 and bin10.fa_assembly.RAST.CDS.448_mRNA
2. Adenosine 3',5'-bisphosphate 3'-phosphohydrolase (rxn00137_c0), EC 3.1.3.7
   H2O + Adenosine 3-5-bisphosphate -> Phosphate + AMP  (cytosol)
   Genes: bin10.fa_assembly.RAST.CDS.999_mRNA and bin10.fa_assembly.RAST.CDS.999

Taurine and hypotaurine metabolism
1. ATP:acetate phosphotransferase (rxn00225_c0), EC 2.7.2.1, 2.7.2.15
   ATP + Acetate <-> ADP + Acetylphosphate  (cytosol)
   Genes: bin10.fa_assembly.RAST.CDS.233 and bin10.fa_assembly.RAST.CDS.233_mRNA
2. acetyl-CoA:phosphate acetyltransferase (rxn00173_c0), EC 2.3.1.8
   Phosphate + Acetyl-CoA <-> CoA + Acetylphosphate  (cytosol)
   Genes: bin10.fa_assembly.RAST.CDS.234_mRNA and bin10.fa_assembly.RAST.CDS.234

Transport, Endoplasmic Reticular
1. H2Ot5 (rxn05319_c0)
   H2O [extracellular space] <-> H2O [cytosol]
   Genes: bin10.fa_assembly.RAST.CDS.2188 and bin10.fa_assembly.RAST.CDS.2188_mRNA

Phenylalanine metabolism
1. acetaldehyde:NAD+ oxidoreductase (CoA-acetylating) (rxn00171_c0), EC 1.2.1.10
   NAD + CoA + Acetaldehyde <-> NADH + Acetyl-CoA + H+  (cytosol)
   Genes: bin10.fa_assembly.RAST.CDS.2226_mRNA and bin10.fa_assembly.RAST.CDS.2226
2. L-Phenylalanine:2-oxoglutarate aminotransferase (rxn00493_c0), EC 2.6.1.1, 2.6.1.58, 2.6.1.9, 2.6.1.5, 2.6.1.57
   2-Oxoglutarate + L-Phenylalanine <-> L-Glutamate + Phenylpyruvate  (cytosol)
   Genes: (bin10.fa_assembly.RAST.CDS.1499 and bin10.fa_assembly.RAST.CDS.1738 and bin10.fa_assembly.RAST.CDS.1738_mRNA) or (bin10.fa_assembly.RAST.CDS.1221 and bin10.fa_assembly.RAST.CDS.1221_mRNA)

Fatty Acid Degradation
1. Acetyl-CoA:acetyl-CoA C-acetyltransferase (rxn00178_c0), EC 2.3.1.9
   2 Acetyl-CoA <-> CoA + Acetoacetyl-CoA  (cytosol)
   Genes: bin10.fa_assembly.RAST.CDS.851 or bin10.fa_assembly.RAST.CDS.851

Selenoamino acid metabolism
1. ATP:L-selenomethione S-adenosyltransferase (rxn03264_c0), EC 2.5.1.6
   H2O + ATP + Selenomethionine -> Phosphate + PPi + H+ + Se-Adenosylselenomethionine  (cytosol)
   Genes: bin10.fa_assembly.RAST.CDS.1900_mRNA and bin10.fa_assembly.RAST.CDS.1900 and bin10.fa_assembly.RAST.CDS.2327 and bin10.fa_assembly.RAST.CDS.2327_mRNA

Cyanoamino acid metabolism
1. (5-Glutamyl)-peptide:amino-acid 5-glutamyltransferase (rxn02791_c0), EC 2.3.2.2
   L-Glutamate + L-3-Cyanoalanine <-> H2O + gamma-Glutamyl-beta-cyanoalanine  (cytosol)
   Genes: bin10.fa_assembly.RAST.CDS.2120

Teichoic acid biosynthesis
1. trans-hexaprenyltranstransferase (rxn03891_c0), EC 2.5.1.-, 2.5.1.30
   Isopentenyldiphosphate + all-trans-Hexaprenyl diphosphate -> PPi + H+ + all-trans-Heptaprenyl diphosphate  (cytosol)
   Genes: bin10.fa_assembly.RAST.CDS.1832_mRNA and bin10.fa_assembly.RAST.CDS.1832

Riboflavin metabolism
1. ATP:riboflavin 5'-phosphotransferase (rxn00392_c0), EC 2.7.1.26
   ATP + Riboflavin <-> ADP + FMN + H+  (cytosol)
   Genes: bin10.fa_assembly.RAST.CDS.949
2. ATP:FMN adenylyltransferase (rxn00122_c0), EC 2.7.7.2
   ATP + FMN -> PPi + FAD  (cytosol)
   Genes: bin10.fa_assembly.RAST.CDS.949

Carbon fixation in photosynthetic organisms
1. Sedoheptulose 1,7-bisphosphate D-glyceraldehyde-3-phosphate-lyase (rxn01334_c0), EC 4.1.2.13, 4.1.2.-
   Sedoheptulose 1,7-bisphosphate <-> Glycerone-phosphate + D-Erythrose4-phosphate  (cytosol)
   Genes: bin10.fa_assembly.RAST.CDS.1188 and bin10.fa_assembly.RAST.CDS.1188_mRNA

Peptidoglycan Metabolism
1. Undecaprenyl-diphospho-N-acetylmuramoyl-(N-acetylglucosamine)- (rxn03406_c0), EC 6.3.1.2
   ATP + NH3 + Undecaprenyl-diphospho-N-acetylmuramoyl-(N-acetylglucosamine)-L-alanyl-D-glutamyl-L-lysyl-D-alanyl-D-alanine -> ADP + Phosphate + H+ + Undecaprenyl-diphospho-N-acetylmuramoyl-(N-acetylglucosamine)-L-alanyl-D-glutaminyl-L-lysyl-D-alanyl-D-alanine  (cytosol)
   Genes: bin10.fa_assembly.RAST.CDS.1124 and bin10.fa_assembly.RAST.CDS.1124_mRNA

Purine and Pyrimidine Biosynthesis
1. guanylate kinase (GMP:dATP) (rxn09562_c0)
   H+ + dATP + GMP <-> GDP + dADP  (cytosol)
   Genes: bin10.fa_assembly.RAST.CDS.1146_mRNA and bin10.fa_assembly.RAST.CDS.1146

Murein Biosynthesis
1. murein D,D-carboxypeptidase (murein5p4p) (periplasm) (rxn08893_c0), EC 3.4.16.4
   H2O + two linked disacharide pentapeptide and tetrapeptide murein units (uncrosslinked, middle of chain) <-> D-Alanine + two linked disacharide tetrapeptide murein units (uncrosslinked, middle of chain)  (cytosol)
   Genes: bin10.fa_assembly.RAST.CDS.1573_mRNA and bin10.fa_assembly.RAST.CDS.1573 and bin10.fa_assembly.RAST.CDS.1134_mRNA and bin10.fa_assembly.RAST.CDS.1339 and bin10.fa_assembly.RAST.CDS.2207 and bin10.fa_assembly.RAST.CDS.2207_mRNA and bin10.fa_assembly.RAST.CDS.372 and bin10.fa_assembly.RAST.CDS.1339_mRNA and bin10.fa_assembly.RAST.CDS.1954_mRNA and bin10.fa_assembly.RAST.CDS.1134 and bin10.fa_assembly.RAST.CDS.372_mRNA and bin10.fa_assembly.RAST.CDS.1954
2. murein D,D-carboxypeptidase (murein5px4p) (periplasm) (rxn08890_c0), EC 3.4.16.4
   H2O + two disacharide linked murein units, pentapeptide crosslinked tetrapeptide (A2pm->D-ala) (middle of chain) <-> D-Alanine + two disacharide linked murein units, tetrapeptide corsslinked tetrapeptide (A2pm->D-ala) (middle of chain)  (cytosol)
   Genes: bin10.fa_assembly.RAST.CDS.1573_mRNA and bin10.fa_assembly.RAST.CDS.1573 and bin10.fa_assembly.RAST.CDS.1134_mRNA and bin10.fa_assembly.RAST.CDS.1339 and bin10.fa_assembly.RAST.CDS.2207 and bin10.fa_assembly.RAST.CDS.2207_mRNA and bin10.fa_assembly.RAST.CDS.372 and bin10.fa_assembly.RAST.CDS.1339_mRNA and bin10.fa_assembly.RAST.CDS.1954_mRNA and bin10.fa_assembly.RAST.CDS.1134 and bin10.fa_assembly.RAST.CDS.372_mRNA and bin10.fa_assembly.RAST.CDS.1954

C5-Branched dibasic acid metabolism
1. L-threo-3-Methylaspartate ammonia-lyase (rxn02625_c0), EC 4.3.1.2
   L-threo-3-Methylaspartate <-> NH3 + Mesaconate  (cytosol)
   Genes: bin10.fa_assembly.RAST.CDS.2384 and bin10.fa_assembly.RAST.CDS.2384_mRNA
2. L-threo-3-Methylaspartate carboxy-aminomethylmutase (rxn00195_c0), EC 5.4.99.1
   L-threo-3-Methylaspartate <-> L-Glutamate  (cytosol)
   Genes: bin10.fa_assembly.RAST.CDS.2383_mRNA and bin10.fa_assembly.RAST.CDS.2381 and bin10.fa_assembly.RAST.CDS.2383 and bin10.fa_assembly.RAST.CDS.2381_mRNA

rubber biosynthesis
1. Farnesyl diphosphate:Isopentenyl diphosphate farnesyl cistransferase (rxn03843_c0), EC 2.5.1.-
   Isopentenyldiphosphate + Farnesyldiphosphate -> PPi + H+ + trans,trans,cis-Geranylgeranyl diphosphate  (cytosol)
   Genes: bin10.fa_assembly.RAST.CDS.2214_mRNA and bin10.fa_assembly.RAST.CDS.2214

Tryptophan metabolism
1. L-tryptophan indole-lyase (deaminating; pyruvate-forming) (rxn00473_c0), EC 4.1.99.1
   H2O + L-Tryptophan -> NH3 + Pyruvate + indol  (cytosol)
   Genes: bin10.fa_assembly.RAST.CDS.551 and bin10.fa_assembly.RAST.CDS.551_mRNA
2. rxn02989 (rxn02989_c0)
   2-Amino-3-carboxymuconate semialdehyde -> H2O + Quinolinate  (cytosol)

Glutathione metabolism
1. glutathione gamma-glutamylaminopeptidase (rxn00350_c0), EC 2.3.2.2, 3.4.19.13
   H2O + GSH <-> L-Glutamate + Cys-Gly  (cytosol)
   Genes: bin10.fa_assembly.RAST.CDS.2120
2. L-cysteinylglycine dipeptidase (rxn00650_c0), EC 3.4.13.-, 3.4.11.1, 3.4.13.18, 3.4.11.23, 3.4.11.2
   H2O + Cys-Gly <-> Glycine + L-Cysteine  (cytosol)
   Genes: bin10.fa_assembly.RAST.CDS.816 and bin10.fa_assembly.RAST.CDS.816_mRNA

molybdenum cofactor biosynthesis
1. ATP phosphohydrolase (molybdate-importing) (rxn05619_c0), EC 3.6.3.29
   H2O [cytosol] + ATP [cytosol] + Molybdate [extracellular space] -> ADP [cytosol] + Phosphate [cytosol] + H+ [cytosol] + Molybdate [cytosol]
   Genes: bin10.fa_assembly.RAST.CDS.2155_mRNA and bin10.fa_assembly.RAST.CDS.2155

Tyrosine metabolism
1. 4-fumarylacetoacetate fumarylhydrolase (rxn00993_c0), EC 3.7.1.2
   H+ + Fumarate + Acetoacetate <-> H2O + Fumarylacetoacetate  (cytosol)
   Genes: bin10.fa_assembly.RAST.CDS.1196_mRNA and bin10.fa_assembly.RAST.CDS.1196

Citric Acid Cycle
1. citrate oxaloacetate-lyase (forming acetate from the pro-S carboxymethyl group of citrate) (rxn00265_c0), EC 4.1.3.6
   Citrate -> Acetate + Oxaloacetate  (cytosol)
   Genes: bin10.fa_assembly.RAST.CDS.856_mRNA and bin10.fa_assembly.RAST.CDS.857_mRNA and bin10.fa_assembly.RAST.CDS.563_mRNA and bin10.fa_assembly.RAST.CDS.856 and bin10.fa_assembly.RAST.CDS.563 and bin10.fa_assembly.RAST.CDS.1202 and bin10.fa_assembly.RAST.CDS.1202_mRNA and bin10.fa_assembly.RAST.CDS.857

D-Alanine metabolism
1. alanine racemase (rxn00283_c0), EC 5.1.1.1
   L-Alanine <-> D-Alanine  (cytosol)
   Genes: bin10.fa_assembly.RAST.CDS.1420_mRNA and bin10.fa_assembly.RAST.CDS.1420
2. D-AlanineD-Alanine ligase (ADP-forming) (rxn00851_c0), EC 6.3.2.4
   ATP + 2 D-Alanine -> ADP + Phosphate + H+ + Ala-Ala  (cytosol)
   Genes: bin10.fa_assembly.RAST.CDS.2107 and bin10.fa_assembly.RAST.CDS.2107_mRNA

Pentose and glucuronate interconversions
1. ATP:L-xylulose 1-phosphotransferase (rxn01390_c0), EC 2.7.1.5
   ATP + L-Lyxulose -> ADP + H+ + L-Xylulose 1-phosphate  (cytosol)
   Genes: bin10.fa_assembly.RAST.CDS.1889 and bin10.fa_assembly.RAST.CDS.1889_mRNA
2. L-lyxose aldose-ketose-isomerase (rxn01394_c0), EC 5.3.1.-
   L-Lyxulose <-> L-Lyxose  (cytosol)
   Genes: bin10.fa_assembly.RAST.CDS.1888

Methionine Metabolism
1. L-methionine:thioredoxin-disulfide S-oxidoreductase [L-methionine (R)-S-oxide-forming] (rxn07439_c0), EC 1.8.4.14
   H2O + L-Methionine + trdox <-> trdrd + L-Methionine (R)-S-oxide  (cytosol)
   Genes: bin10.fa_assembly.RAST.CDS.1230_mRNA and bin10.fa_assembly.RAST.CDS.1230

vancomycin resistance I
1. D-Ala-D-Ala dipeptidase (rxn07466_c0), EC 3.4.17.14, 3.4.13.22
   H2O + Ala-Ala <-> 2 D-Alanine  (cytosol)
   Genes: bin10.fa_assembly.RAST.CDS.1394_mRNA and bin10.fa_assembly.RAST.CDS.1394

ophiobolin F biosynthesis
1. geranylgeranyl-diphosphate:isopentenyl-diphosphate transtransferase (rxn05287_c0), EC 2.5.1.81
   Isopentenyldiphosphate + Geranylgeranyl diphosphate -> PPi + H+ + pendp  (cytosol)
   Genes: bin10.fa_assembly.RAST.CDS.1832_mRNA and bin10.fa_assembly.RAST.CDS.1832

Sulfur metabolism
1. adenosine 3',5'-bisphosphate,sulfite:oxidized-thioredoxin oxidoreductase (3'-phosphoadenosine-5'-phosphosulfate -forming) (rxn05239_c0), EC 1.8.4.8
   3-phosphoadenylylsulfate + trdrd -> Adenosine 3-5-bisphosphate + H+ + Sulfite + trdox  (cytosol)
   Genes: bin10.fa_assembly.RAST.CDS.1768
2. L-homocysteine hydrogen-sulfide-lyase (deaminating; 2-oxobutanoate-forming) (rxn00949_c0), EC 4.4.1.2
   H2O + Homocysteine -> NH3 + H+ + 2-Oxobutyrate + H2S  (cytosol)

Quinone Biosynthesis
1. PPTT (rxn03892_c0), EC 2.5.1.33, 2.5.1.-
   Isopentenyldiphosphate + pendp -> PPi + H+ + all-trans-Hexaprenyl diphosphate  (cytosol)
   Genes: bin10.fa_assembly.RAST.CDS.1832_mRNA and bin10.fa_assembly.RAST.CDS.1832

Glycerolipid metabolism
1. ATP:glycerol 3-phosphotransferase (rxn00615_c0), EC 2.7.1.30
   ATP + Glycerol -> ADP + H+ + Glycerol-3-phosphate  (cytosol)
   Genes: bin10.fa_assembly.RAST.CDS.2029_mRNA and bin10.fa_assembly.RAST.CDS.2029
2. Glycerol:NAD+ oxidoreductase (rxn00763_c0), EC 1.1.1.72, 1.1.1.-, 1.1.1.21, 1.1.1.1
   NAD + Glycerol <-> NADH + H+ + D-Glyceraldehyde  (cytosol)
   Genes: bin10.fa_assembly.RAST.CDS.2226_mRNA and bin10.fa_assembly.RAST.CDS.2226

long-chain fatty acid activation
1. acyl-coenzyme A ligase (rxn09449_c0), EC 6.2.1.3
   ATP + CoA + ocdca -> PPi + AMP + H+ + strcoa  (cytosol)
   Genes: bin10.fa_assembly.RAST.CDS.2222_mRNA and bin10.fa_assembly.RAST.CDS.2222
2. acyl-coenzyme A ligase (rxn05736_c0), EC 6.2.1.3
   ATP + CoA + Myristic acid -> PPi + AMP + H+ + Myristoyl-CoA  (cytosol)
   Genes: bin10.fa_assembly.RAST.CDS.2222_mRNA and bin10.fa_assembly.RAST.CDS.2222

Streptomycin biosynthesis
1. dTDP-6-deoxy-L-mannose:NADP+ 4-oxidoreductase (rxn02003_c0), EC 1.1.1.133
   NADP + dTDP-rhamnose <-> NADPH + H+ + dTDP-4-oxo-L-rhamnose  (cytosol)
   Genes: bin10.fa_assembly.RAST.CDS.296 and bin10.fa_assembly.RAST.CDS.296_mRNA

TCA cycle
1. Dihydrolipoamide:NAD+ oxidoreductase (rxn01241_c0), EC 1.8.1.4
   NAD + Dihydrolipoamide <-> NADH + H+ + Lipoamide  (cytosol)
   Genes: bin10.fa_assembly.RAST.CDS.1732_mRNA and bin10.fa_assembly.RAST.CDS.1732

Nucleotide Metabolism
1. adenylate kinase (Inorganic triphosphate) (rxn10052_c0)
   AMP + Triphosphate <-> ADP + PPi  (cytosol)
   Genes: bin10.fa_assembly.RAST.CDS.755 and bin10.fa_assembly.RAST.CDS.755_mRNA

Aminobenzoate degradation
1. 4-Nitrophenyl phosphate phosphohydrolase (rxn02166_c0), EC 3.1.3.2, 3.1.3.1, 3.1.3.41
   H2O + 4-Nitrophenyl phosphate -> Phosphate + PNP  (cytosol)
   Genes: bin10.fa_assembly.RAST.CDS.549 and bin10.fa_assembly.RAST.CDS.549_mRNA

9-decynoate biosynthesis
1. acyl-[acyl-carrier-protein] synthetase  (n-C10:0) (rxn08021_c0), EC 6.2.1.20
   ATP + Decanoate + ACP -> PPi + AMP + H+ + Decanoyl-ACP  (cytosol)
   Genes: bin10.fa_assembly.RAST.CDS.1907_mRNA and bin10.fa_assembly.RAST.CDS.1907

Cofactor and Prosthetic Group Metabolism
1. hydrogen peroxide reductase (thioredoxin) (rxn09296_c0), EC 1.11.1.-
   H2O2 + trdrd -> 2 H2O + trdox  (cytosol)
   Genes: bin10.fa_assembly.RAST.CDS.1112 and bin10.fa_assembly.RAST.CDS.1112_mRNA

sedoheptulose bisphosphate bypass
1. ATP:Sedoheptulose 7-phosphate 1-phosphotransferase (rxn01343_c0), EC 2.7.1.11
   ATP + Sedoheptulose7-phosphate -> ADP + H+ + Sedoheptulose 1,7-bisphosphate  (cytosol)
   Genes: bin10.fa_assembly.RAST.CDS.2097 and bin10.fa_assembly.RAST.CDS.1037 and bin10.fa_assembly.RAST.CDS.2097_mRNA and bin10.fa_assembly.RAST.CDS.1037_mRNA

Fatty acid activation
1. fatty-acid--CoA ligase (octadecenoate) (rxn09448_c0)
   ATP + CoA + octadecenoate -> PPi + AMP + Octadecenoyl-CoA  (cytosol)
   Genes: bin10.fa_assembly.RAST.CDS.2222_mRNA and bin10.fa_assembly.RAST.CDS.2222

Nucleotide Salvage Pathway
1. Nucleoside triphosphate pyrophosphorylase (dttp) (rxn09014_c0), EC 3.6.1.-
   H2O + TTP -> PPi + 2 H+ + dTMP  (cytosol)
   Genes: bin10.fa_assembly.RAST.CDS.364_mRNA and bin10.fa_assembly.RAST.CDS.364
2. ATP aminohydrolase (rxn00064_c0), EC 3.5.4.18
   H2O + ATP + H+ -> NH3 + ITP  (cytosol)

Vitamin B6 metabolism
1. O-Phospho-4-hydroxy-L-threonine:2-oxoglutarate aminotransferase (rxn03445_c0), EC 2.6.1.52
   2-Oxoglutarate + 4-(Phosphonooxy)-threonine <-> L-Glutamate + 2-Oxo-3-hydroxy-4-phosphobutanoate  (cytosol)
   Genes: bin10.fa_assembly.RAST.CDS.1153_mRNA and bin10.fa_assembly.RAST.CDS.1153
2. Pyridoxal 5-phosphate synthase (rxn05144_c0)
   L-Glutamine + Glyceraldehyde3-phosphate + D-Ribulose5-phosphate -> 3 H2O + Phosphate + Pyridoxal phosphate + L-Glutamate + H+  (cytosol)

Sphingolipid metabolism
1. Palmitoyl-CoA:L-serine C-palmitoyltransferase (decarboxylating) (rxn00948_c0), EC 2.3.1.50
   L-Serine + H+ + Palmitoyl-CoA -> CoA + CO2 + 3-Dehydrosphinganine  (cytosol)
   Genes: bin10.fa_assembly.RAST.CDS.1727_mRNA and bin10.fa_assembly.RAST.CDS.1727

pyruvate fermentation to acetate and lactate I
1. pyruvate:NAD+ 2-oxidoreductase (CoA-acetylating) (rxn00154_c0), EC 1.2.4.1, 1.8.1.4, 2.3.1.12, 1.2.1.-
   NAD + CoA + Pyruvate <-> NADH + CO2 + Acetyl-CoA  (cytosol)
   Genes: bin10.fa_assembly.RAST.CDS.1732_mRNA and bin10.fa_assembly.RAST.CDS.1732

S-methyl-5'-thioadenosine degradation III
1. S-methyl-5'-thioadenosine amidohydrolase (rxn16503_c0), EC 3.5.4.31
   H2O + H+ + 5-Methylthioadenosine <-> NH3 + 5'-Deoxy-5'-methylthioinosine  (cytosol)
   Genes: bin10.fa_assembly.RAST.CDS.1873 or bin10.fa_assembly.RAST.CDS.926

L-ascorbate degradation I (bacterial, anaerobic)
1. L-ascorbate transport via PEP:Pyr PTS (periplasm) (rxn08158_c0)
   L-Ascorbate [extracellular space] + Phosphoenolpyruvate [cytosol] <-> Pyruvate [cytosol] + L-Ascorbate 6-phosphate [cytosol]
   Genes: bin10.fa_assembly.RAST.CDS.333_mRNA and bin10.fa_assembly.RAST.CDS.333

ATP biosynthesis
1. F(1)-ATPase (rxn08173_c0), EC 3.6.3.14, 7.1.2.2
   ADP [cytosol] + Phosphate [cytosol] + 4 H+ [extracellular space] <-> H2O [cytosol] + ATP [cytosol] + 3 H+ [cytosol]
   Genes: bin10.fa_assembly.RAST.CDS.103 and bin10.fa_assembly.RAST.CDS.106 and bin10.fa_assembly.RAST.CDS.104 and bin10.fa_assembly.RAST.CDS.1449_mRNA and bin10.fa_assembly.RAST.CDS.106_mRNA and bin10.fa_assembly.RAST.CDS.103_mRNA and bin10.fa_assembly.RAST.CDS.104_mRNA and bin10.fa_assembly.RAST.CDS.1449

methylerythritol phosphate pathway I
1. [c0] (rxn43581_c0), EC 1.17.7.3
   H2O + 1-Hydroxy-2-methyl-2-butenyl 4-diphosphate + Oxidized-flavodoxins <-> 2 H+ + 2-C-methyl-D-erythritol2-4-cyclodiphosphate + Reduced-flavodoxins  (cytosol)
   Genes: bin10.fa_assembly.RAST.CDS.1016_mRNA and bin10.fa_assembly.RAST.CDS.1016

thioredoxin pathway
1. NADPH-thioredoxin reductase (rxn27318_c0), EC 1.8.1.9
   NADP + Red-Thioredoxin <-> NADPH + H+ + Ox-Thioredoxin  (cytosol)
   Genes: bin10.fa_assembly.RAST.CDS.572_mRNA and bin10.fa_assembly.RAST.CDS.572

thiazole biosynthesis I (facultative anaerobic bacteria)
1. [c0] (rxn43837_c0)
   C15812 + Adenylated-ThiS-Proteins + 2 Reducedferredoxin -> AMP + Sulfur-Carrier-Proteins-ThiI + C-terminal Gly-NH-CH(2)-C(O)SH residue + 2 Oxidizedferredoxin  (cytosol)
   Genes: bin10.fa_assembly.RAST.CDS.611 and bin10.fa_assembly.RAST.CDS.611_mRNA

glycogen degradation I
1. maltodextrin phosphorylase (rxn26127_c0), EC 2.4.1.1
   Phosphate + Maltotetraose <-> Glucose-1-phosphate + Amylotriose  (cytosol)
   Genes: bin10.fa_assembly.RAST.CDS.2238 and bin10.fa_assembly.RAST.CDS.2238_mRNA

thiazole component of thiamine diphosphate biosynthesis I
1. cysteine:[ThiI sulfur-carrier protein]-L-cysteine sulfurtransferase desulfurase (rxn45692_c0)
   L-Cysteine + Sulfur-Carrier-Proteins-ThiI -> L-Alanine + C15812  (cytosol)
   Genes: bin10.fa_assembly.RAST.CDS.1479_mRNA and bin10.fa_assembly.RAST.CDS.610 and bin10.fa_assembly.RAST.CDS.1479 and bin10.fa_assembly.RAST.CDS.610_mRNA

Transport, Nuclear
1. Ammonia transport via diffusion (rxn05466_c0)
   NH3 [extracellular space] <-> NH3 [cytosol]

aminopropanol phosphate biosynthesis II
1. L-2-amino-3-oxobutanoate decarboxylation (spontaneous) (rxn02666_c0)
   H+ + L-2-Amino-acetoacetate -> CO2 + Aminoacetone  (cytosol)

L-lysine degradation VII
1. RXN-8243 (rxn24718_c0)
   H2O2 + 2-Oxo-6-aminocaproate -> H2O + CO2 + 5-Aminopentanoate  (cytosol)

superpathway of (Kdo)2-lipid A biosynthesis
1. D-arabinose-5-phosphate aldose-ketose-isomerase (rxn01117_c0), EC 5.3.1.13
   D-Ribulose5-phosphate -> D-Arabinose5-phosphate  (cytosol)

Valine, leucine, and isoleucine metabolism
1. 3-isopropylmalate dehydrogenase (rxn13022_c0)
   NAD + 2-Isopropylmalate -> NADH + CO2 + 4MOP  (cytosol)

L-lysine biosynthesis I
1. L-Aspartate-4-semialdehyde hydro-lyase (adding pyruvate and cyclizing) (rxn01644_c0), EC 4.2.1.52
   L-Aspartate4-semialdehyde + Pyruvate -> Dihydrodipicolinate + 2 H2O + H+  (cytosol)

Fatty acid oxidation
1. hexadecenoyl-coa cis-trans isomerization (rxn08706_c0), EC 5.3.3.8
   Hexadecenoyl-CoA -> (2E)-Hexadecenoyl-CoA + H+  (cytosol)

Oxidative Phosphorylation
1. NADH dehydrogenase (demethylmenaquinone-8 & 2.8 protons) (rxn10124_c0), EC 1.6.5.3
   NAD [cytosol] + 2.8 H+ [extracellular space] + 2-Demethylmenaquinol 8 [cytosol] -> NADH [cytosol] + 3.8 H+ [cytosol] + 2-Demethylmenaquinone 8 [cytosol]

Fatty Acid Metabolism
1. Fatty acid oxidation (n-C16:1) (rxn10663_c0)
   7 NADH + PPi + AMP + 8 Acetyl-CoA + 2 H+ + 6 FADH2 -> 7 H2O + ATP + 7 NAD + 8 CoA + 6 FAD + hexadecenoate  (cytosol)
2. fatty acid synthase (n-C18:0) (rxn09429_c0)
   2 NADPH + 3 H+ + Malonyl-CoA + Palmitate -> H2O + 2 NADP + CoA + CO2 + ocdca  (cytosol)

Synthesis and degradation of ketone bodies
1. succinyl-CoA:acetoacetate CoA-transferase (rxn00290_c0), EC 2.8.3.5
   Succinate + Acetoacetyl-CoA -> Succinyl-CoA + Acetoacetate  (cytosol)
2. (S)-3-hydroxy-3-methylglutaryl-CoA acetoacetate-lyase (acetyl-CoA-forming) (rxn00991_c0), EC 4.1.3.4
   Acetyl-CoA + Acetoacetate -> HMG-CoA  (cytosol)

pentose phosphate pathway (oxidative branch) I
1. D-glucose-6-phosphate:NADP+ 1-oxidoreductase (rxn00604_c0), EC 1.1.1.49, 1.1.1.363
   NADP + D-glucose-6-phosphate -> NADPH + H+ + 6-phospho-D-glucono-1-5-lactone  (cytosol)